KBase model GCF_000284155.1: Reactions with no subsystem (part 2 of 2)
Organism: Rickettsia australis str. Cutlack
191 reactions and 127 genes.

- NADPH + H+ + 4-methyl-3-oxo-pentanoyl-ACP <=> NADP + 4-methyl-3-hydroxy-pentanoyl-ACP in the cytosol. 4-methyl-3-oxo-pentanoyl-ACP:NADP+ oxidoreductase (EC 1.1.1.0), encoded by MC5_RS01795.
- NADPH + H+ + 4-methyl-3-oxo-hexanoyl-ACP <=> NADP + 4-methyl-3-hydroxy-hexanoyl-ACP in the cytosol. 4-methyl-3-oxo-hexanoyl-ACP:NADP+ oxidoreductase (EC 1.1.1.0), encoded by MC5_RS01795.
- 4-methyl-3-hydroxy-hexanoyl-ACP => H2O + 4-methyl-trans-hex-2-enoyl-ACP in the cytosol. 4-methyl-3-hydroxy-hexanoyl-ACP hydro-lyase (EC 4.2.1.0), no gene assigned.
- NADH + H+ + 4-methyl-trans-hex-2-enoyl-ACP => NAD + 4-methyl-hexanoyl-ACP in the cytosol. 4-methyl-trans-hex-2-enoyl-ACP:NAD+ oxidoreductase (A-specific) (EC 1.3.1.0), encoded by MC5_RS04935.
- Malonyl-acyl-carrierprotein- + 4-methyl-hexanoyl-ACP => CO2 + ACP + 6-methyl-3-oxo-octanoyl-ACP in the cytosol. 4-methyl-hexanoyl-ACP:malonyl-[acyl-carrier-protein] C-acyltransferase (decarboxylating) (EC 2.3.1.0), encoded by MC5_RS01785 and MC5_RS01715.
- NADPH + H+ + 6-methyl-3-oxo-octanoyl-ACP <=> NADP + 6-methyl-3-hydroxy-octanoyl-ACP in the cytosol. 6-methyl-3-oxo-octanoyl-ACP:NADP+ oxidoreductase (EC 1.1.1.0), encoded by MC5_RS01795.
- 6-methyl-3-hydroxy-octanoyl-ACP => H2O + 6-methyl-trans-oct-2-enoyl-ACP in the cytosol. 6-methyl-3-hydroxy-octanoyl-ACP hydro-lyase (EC 4.2.1.0), no gene assigned.
- NADH + H+ + 6-methyl-trans-oct-2-enoyl-ACP => NAD + 6-methyl-octanoyl-ACP in the cytosol. 6-methyl-trans-oct-2-enoyl-ACP:NAD+ oxidoreductase (A-specific) (EC 1.3.1.0), encoded by MC5_RS04935.
- Malonyl-acyl-carrierprotein- + 6-methyl-octanoyl-ACP => CO2 + ACP + 8-methyl-3-oxo-decanoyl-ACP in the cytosol. 6-methyl-octanoyl-ACP:malonyl-[acyl-carrier-protein] C-acyltransferase (decarboxylating) (EC 2.3.1.0), encoded by MC5_RS01785 and MC5_RS01715.
- NADPH + H+ + 8-methyl-3-oxo-decanoyl-ACP <=> NADP + 8-methyl-3-hydroxy-decanoyl-ACP in the cytosol. 8-methyl-3-oxo-decanoyl-ACP:NADP+ oxidoreductase (EC 1.1.1.0), encoded by MC5_RS01795.
- 8-methyl-3-hydroxy-decanoyl-ACP => H2O + 8-methyl-trans-dec-2-enoyl-ACP in the cytosol. 8-methyl-3-hydroxy-decanoyl-ACP hydro-lyase (EC 4.2.1.0), no gene assigned.
- NADH + H+ + 8-methyl-trans-dec-2-enoyl-ACP => NAD + 8-methyl-decanoyl-ACP in the cytosol. 8-methyl-trans-dec-2-enoyl-ACP:NAD+ oxidoreductase (A-specific) (EC 1.3.1.0), encoded by MC5_RS04935.
- Malonyl-acyl-carrierprotein- + 8-methyl-decanoyl-ACP => CO2 + ACP + 10-methyl-3-oxo-dodecanoyl-ACP in the cytosol. 8-methyl-decanoyl-ACP:malonyl-[acyl-carrier-protein] C-acyltransferase (decarboxylating) (EC 2.3.1.0), encoded by MC5_RS01785 and MC5_RS01715.
- NADPH + H+ + 10-methyl-3-oxo-dodecanoyl-ACP <=> NADP + 10-methyl-3-hydroxy-dodecanoyl-ACP in the cytosol. 10-methyl-3-oxo-dodecanoyl-ACP:NADP+ oxidoreductase (EC 1.1.1.0), encoded by MC5_RS01795.
- 10-methyl-3-hydroxy-dodecanoyl-ACP => H2O + 10-methyl-trans-dodec-2-enoyl-ACP in the cytosol. 10-methyl-3-hydroxy-dodecanoyl-ACP hydro-lyase (EC 4.2.1.0), no gene assigned.
- NADH + H+ + 10-methyl-trans-dodec-2-enoyl-ACP => NAD + 10-methyl-dodecanoyl-ACP in the cytosol. 10-methyl-trans-dodec-2-enoyl-ACP:NAD+ oxidoreductase (A-specific) (EC 1.3.1.0), encoded by MC5_RS04935.
- Malonyl-acyl-carrierprotein- + 10-methyl-dodecanoyl-ACP => CO2 + ACP + 12-methyl-3-oxo-tetra-decanoyl-ACP in the cytosol. 10-methyl-dodecanoyl-ACP:malonyl-[acyl-carrier-protein] C-acyltransferase (decarboxylating) (EC 2.3.1.0), encoded by MC5_RS01785 and MC5_RS01715.
- NADPH + H+ + 12-methyl-3-oxo-tetra-decanoyl-ACP <=> NADP + 12-methyl-3-hydroxy-tetra-decanoyl-ACP in the cytosol. 12-methyl-3-oxo-tetra-decanoyl-ACP:NADP+ oxidoreductase (EC 1.1.1.0), encoded by MC5_RS01795.
- 12-methyl-3-hydroxy-tetra-decanoyl-ACP => H2O + 12-methyl-trans-tetra-dec-2-enoyl-ACP in the cytosol. 12-methyl-3-hydroxy-tetra-decanoyl-ACP hydro-lyase (EC 4.2.1.0), no gene assigned.
- NADH + H+ + 12-methyl-trans-tetra-dec-2-enoyl-ACP => NAD + 12-methyl-tetra-decanoyl-ACP in the cytosol. 12-methyl-trans-tetra-dec-2-enoyl-ACP:NAD+ oxidoreductase (A-specific) (EC 1.3.1.0), encoded by MC5_RS04935.
- Malonyl-acyl-carrierprotein- + 12-methyl-tetra-decanoyl-ACP => CO2 + ACP + 14-methyl-3-oxo-hexa-decanoyl-ACP in the cytosol. 12-methyl-tetra-decanoyl-ACP:malonyl-[acyl-carrier-protein] C-acyltransferase (decarboxylating) (EC 2.3.1.0), encoded by MC5_RS01785 and MC5_RS01715.
- NADPH + H+ + 14-methyl-3-oxo-hexa-decanoyl-ACP <=> NADP + 14-methyl-3-hydroxy-hexa-decanoyl-ACP in the cytosol. 14-methyl-3-oxo-hexa-decanoyl-ACP:NADP+ oxidoreductase (EC 1.1.1.0), encoded by MC5_RS01795.
- 14-methyl-3-hydroxy-hexa-decanoyl-ACP => H2O + 14-methyl-trans-hexa-dec-2-enoyl-ACP in the cytosol. 14-methyl-3-hydroxy-hexa-decanoyl-ACP hydro-lyase (EC 4.2.1.0), no gene assigned.
- NADH + H+ + 14-methyl-trans-hexa-dec-2-enoyl-ACP => NAD + 14-methyl-hexa-decanoyl-ACP in the cytosol. 14-methyl-trans-hexa-dec-2-enoyl-ACP:NAD+ oxidoreductase (A-specific) (EC 1.3.1.0), encoded by MC5_RS04935.
- => DNA replication in the cytosol. DNA replication, encoded by MC5_RS06230 and MC5_RS04345 and MC5_RS03625 and MC5_RS01675 and MC5_RS01255 and MC5_RS02105 and MC5_RS01035 and MC5_RS05890 and MC5_RS04515 and MC5_RS05185 and MC5_RS03195 and MC5_RS03020 and MC5_RS06375 and MC5_RS01070 and MC5_RS00660 and MC5_RS06080.
- H2O + gly-asp-L <=> Glycine + L-Aspartate in the cytosol. aminopeptidase (EC 3.4.13.18), encoded by MC5_RS01330 or MC5_RS06535.
- H2O + Gly-Phe <=> Glycine + L-Phenylalanine in the cytosol. Gly-Phe aminopeptidase (EC 3.4.11.2), encoded by MC5_RS01330 or MC5_RS06535.
- H2O + L-alanylglycine <=> Glycine + L-Alanine in the cytosol. aminopeptidase (EC 3.4.13.18), encoded by MC5_RS01330 or MC5_RS06535.
- H2O + Gly-Tyr <=> Glycine + L-Tyrosine in the cytosol. Gly-Try aminopeptidase (EC 3.4.11.2), encoded by MC5_RS01330 or MC5_RS06535.
- H2O + Gly-Gln <=> Glycine + L-Glutamine in the cytosol. aminopeptidase (EC 3.4.13.18), encoded by MC5_RS01330 or MC5_RS06535.
- H2O + Gly-Cys <=> Glycine + L-Cysteine in the cytosol. Gly-Cys aminopeptidase (EC 3.4.11.2), encoded by MC5_RS01330 or MC5_RS06535.
- H2O + gly-glu-L <=> L-Glutamate + Glycine in the cytosol. methionyl aminopeptidase, encoded by MC5_RS01330 or MC5_RS06535.
- ATP + L-Glutamate + 10-Formyltetrahydrofolate => ADP + Phosphate + H+ + 10-Formyl-THF-L-glutamate in the cytosol. 10-Formyltetrahydrofolate:L-glutamate ligase (ADP-forming) (EC 6.3.2.12, 6.3.2.17), encoded by MC5_RS04065.
- H2O + ala-L-glu-L <=> L-Glutamate + L-Alanine in the cytosol. methionyl aminopeptidase, encoded by MC5_RS01330 or MC5_RS06535.
- 2-Oxoglutarate + 4-Hydroxy-L-glutamate <=> L-Glutamate + 4-Hydroxy-2-oxoglutarate in the cytosol. 4-Hydroxy-L-glutamate:2-oxoglutarate aminotransferase (EC 2.6.1.23), encoded by MC5_RS00785.
- H2O + ala-L-Thr-L <=> L-Alanine + L-Threonine in the cytosol. methionyl aminopeptidase, encoded by MC5_RS01330 or MC5_RS06535.
- H2O + Ala-Gln <=> L-Alanine + L-Glutamine in the cytosol. aminopeptidase (EC 3.4.13.18), encoded by MC5_RS01330 or MC5_RS06535.
- H2O + ala-L-asp-L <=> L-Alanine + L-Aspartate in the cytosol. aminopeptidase (EC 3.4.13.18), encoded by MC5_RS01330 or MC5_RS06535.
- H2O + Ala-His <=> L-Alanine + L-Histidine in the cytosol. aminopeptidase (EC 3.4.13.18), encoded by MC5_RS01330 or MC5_RS06535.
- H2O + H+ + met-L-ala-L <=> L-Alanine + L-Methionine in the cytosol. methionyl aminopeptidase, encoded by MC5_RS01330 or MC5_RS06535.
- H2O + Gly-Met <=> Glycine + L-Methionine in the cytosol. aminopeptidase (EC 3.4.13.18), encoded by MC5_RS01330 or MC5_RS06535.
- H2O + Gly-Leu <=> Glycine + L-Leucine in the cytosol. Gly-Leu aminopeptidase (EC 3.4.11.2), encoded by MC5_RS01330 or MC5_RS06535.
- H2O + gly-asn-L <=> Glycine + L-Asparagine in the cytosol. methionyl aminopeptidase, encoded by MC5_RS01330 or MC5_RS06535.
- NADH + Acetate + Glycine + 2 H+ => H2O + NAD + L-Threonine in the cytosol. Threonine dehydrogenase, no gene assigned.
- FAD + L-Aspartate => FADH2 + Iminoaspartate in the cytosol. Aspartate oxidase, no gene assigned.
- L-Glutamine + Chorismate => Pyruvate + L-Glutamate + H+ + ABEE in the cytosol. para-aminobenzoate synthetase component II, no gene assigned.
- Pyruvate + 2-Hydroxyethyl-ThPP => TPP + ALCTT in the cytosol. 2-Acetolactate pyruvate-lyase (carboxylating) (EC 2.2.1.6), no gene assigned.
- NAD + TTP <=> NADP + H+ + dTDP in the cytosol. NAD kinase (dTTP) (EC 2.7.1.23), encoded by MC5_RS04400.
- 24 UDP-N-acetylglucosamine + Palmitoyllipoteichoic acid (n=24), linked, unsubstituted <=> 24 UDP + Palmitoyllipoteichoic acid (n=24), linked, N-acetyl-D-glucosamine in the cytosol. palmitoyl-lipoteichoic acid synthesis (n=24), linked, N-acetylglucosamine substituted (EC 2.7.8.-), encoded by MC5_RS01315.
- H2O + gly-pro-L => Glycine + L-Proline in the cytosol. methionyl aminopeptidase, encoded by MC5_RS01330 or MC5_RS06535.
- 24 UDP-N-acetylglucosamine + Anteisopentadecanoyllipoteichoic acid (n=24), linked, unsubstituted <=> 24 UDP + Anteisopentadecanoyllipoteichoic acid (n=24), linked, N-acetyl-D-glucosamine in the cytosol. anteisopentadecanoyl-lipoteichoic acid synthesis (n=24), linked, N-acetylglucosamine substituted (EC 2.7.8.-), encoded by MC5_RS01315.
- NADH + H+ + 14-methyl-trans-pentadec-2-enoyl-ACP => NAD + 14-methyl-pentadecanoyl-ACP in the cytosol. 14-methyl-trans-pentadec-2-enoyl-ACP:NAD+ oxidoreductase (A-specific) (EC 1.3.1.0), encoded by MC5_RS04935.
- Acetyl-CoA + Carboxybiotin-carboxyl-carrier protein => Malonyl-CoA + Holo-[carboxylase] in the cytosol. Acetyl-CoA:carbon-dioxide ligase (ADP-forming) (EC 6.4.1.2), encoded by MC5_RS02855.
- NADH + H+ + 10-methyl-trans-undec-2-enoyl-ACP => NAD + 10-methyl-undecanoyl-ACP in the cytosol. 10-methyl-trans-undec-2-enoyl-ACP:NAD+ oxidoreductase (A-specific) (EC 1.3.1.0), encoded by MC5_RS04935.
- Malonyl-acyl-carrierprotein- + 10-methyl-undecanoyl-ACP => CO2 + ACP + 12-methyl-3-oxo-tridecanoyl-ACP in the cytosol. 10-methyl-undecanoyl-ACP:malonyl-[acyl-carrier-protein] C-acyltransferase (decarboxylating) (EC 2.3.1.0), encoded by MC5_RS01785 and MC5_RS01715.
- NADPH + H+ + 12-methyl-3-oxo-tridecanoyl-ACP <=> NADP + 12-methyl-3-hydroxy-tridecanoyl-ACP in the cytosol. 12-methyl-3-oxo-tridecanoyl-ACP:NADP+ oxidoreductase (EC 1.1.1.0), encoded by MC5_RS01795.
- NADH + H+ + 6-methyl-trans-hept-2-enoyl-ACP => NAD + 6-methyl-heptanoyl-ACP in the cytosol. 6-methyl-trans-hept-2-enoyl-ACP:NAD+ oxidoreductase (A-specific) (EC 1.3.1.0), encoded by MC5_RS04935.
- Malonyl-acyl-carrierprotein- + 6-methyl-heptanoyl-ACP => CO2 + ACP + 8-methyl-3-oxo-nonanoyl-ACP in the cytosol. 6-methyl-heptanoyl-ACP:malonyl-[acyl-carrier-protein] C-acyltransferase (decarboxylating) (EC 2.3.1.0), encoded by MC5_RS01785 and MC5_RS01715.
- NADPH + H+ + 8-methyl-3-oxo-nonanoyl-ACP <=> NADP + 8-methyl-3-hydroxy-nonanoyl-ACP in the cytosol. 8-methyl-3-oxo-nonanoyl-ACP:NADP+ oxidoreductase (EC 1.1.1.0), encoded by MC5_RS01795.
- H+ + dATP + GMP <=> GDP + dADP in the cytosol. guanylate kinase (GMP:dATP), encoded by MC5_RS01755.
- => RNA transcription in the cytosol. RNA transcription, encoded by MC5_RS03555 and MC5_RS01075 and MC5_RS06685 and MC5_RS02690 and MC5_RS02940 and MC5_RS00015 and MC5_RS06545 and MC5_RS00175 and MC5_RS06550.
- O2 + 4 H+ + 4 Cytochrome c2+ <=> 2 H2O + 4 Cytochrome c3+ in the cytosol. Ferrocytochrome-c:oxygen oxidoreductase (EC 1.7.2.1, 1.9.3.1), encoded by MC5_RS04645 or MC5_RS04655 or MC5_RS06220.
- H2O + Ala-Leu => L-Alanine + L-Leucine in the cytosol. aminopeptidase (EC 3.4.13.18), encoded by MC5_RS01330 or MC5_RS06535.
- O2 + 2-Octaprenyl-6-methoxyphenol => H2O + 2-Octaprenyl-6-methoxy-1,4-benzoquinone in the cytosol. 2-octaprenyl-6-methoxyphenol hydroxylase, encoded by MC5_RS03395.
- => Protein biosynthesis in the cytosol. Protein biosynthesis, encoded by MC5_RS01095 and MC5_RS02630 and MC5_RS02355 and MC5_RS06555 and MC5_RS02680 and MC5_RS01130 and MC5_RS06520 and MC5_RS02880 and MC5_RS05940 and MC5_RS05860 and MC5_RS02895 and MC5_RS00105 and MC5_RS02330 and MC5_RS00480 and MC5_RS01710 and MC5_RS00650 and MC5_RS02635 and MC5_RS02665 and MC5_RS04505 and MC5_RS05065 and MC5_RS02600 and MC5_RS05335 and MC5_RS06485 and MC5_RS06480 and MC5_RS02660 and MC5_RS02015 and MC5_RS02695 and MC5_RS02640 and MC5_RS02620 and MC5_RS03530 and MC5_RS02565 and MC5_RS06560 and MC5_RS02950 and MC5_RS00465 and MC5_RS02685 and MC5_RS04525 and MC5_RS06490 and MC5_RS02700 and MC5_RS03780 and MC5_RS02570 and MC5_RS02610 and MC5_RS02945 and MC5_RS02650 and MC5_RS06600 and MC5_RS02830 and MC5_RS00930 and MC5_RS02645 and MC5_RS00755 and MC5_RS04520 and MC5_RS00470 and MC5_RS00925 and MC5_RS02605 and MC5_RS00100 and MC5_RS06595 and MC5_RS00010 and MC5_RS02585 and MC5_RS04145 and MC5_RS02595 and MC5_RS00475 and MC5_RS02580 and MC5_RS00750 and MC5_RS06565 and MC5_RS02615 and MC5_RS01650 and MC5_RS02655 and MC5_RS02575 and MC5_RS02010 and MC5_RS05855 and MC5_RS02625 and MC5_RS02955 and MC5_RS01135 and MC5_RS02590.
- hexadecanoyl-acp + Malonyl-acyl-carrierprotein- => CO2 + ACP + 3-Oxooctodecanoyl-ACP in the cytosol. 3-Oxooctodecanoyl-ACP:malonyl-[acyl-carrier-protein] C-acyltransferase (decarboxylating) (EC 2.3.1.0), encoded by MC5_RS01785 and MC5_RS01715.
- NADPH + H+ + 3-Oxooctodecanoyl-ACP <=> NADP + 3-Hydroxyoctodecanoyl-ACP in the cytosol. 3-Hydroxyoctodecanoyl-ACP:NADP+ oxidoreductase (EC 1.1.1.0), encoded by MC5_RS01795.
- 24 UDP-N-acetylglucosamine + Isopentadecanoyllipoteichoic acid (n=24), linked, unsubstituted <=> 24 UDP + Isopentadecanoyllipoteichoic acid (n=24), linked, N-acetyl-D-glucosamine in the cytosol. isopentadecanoyl-lipoteichoic acid synthesis (n=24), linked, N-acetylglucosamine substituted (EC 2.7.8.-), encoded by MC5_RS01315.
- H2O + 5-Hydroxyisourate => CO2 + H+ + (R)-Allantoin in the cytosol. rxn04132, no gene assigned.
- 24 UDP-N-acetylglucosamine + Isoheptadecanoyllipoteichoic acid (n=24), linked, unsubstituted <=> 24 UDP + Isoheptadecanoyllipoteichoic acid (n=24), linked, N-acetyl-D-glucosamine in the cytosol. isoheptadecanoyl-lipoteichoic acid synthesis (n=24), linked, N-acetylglucosamine substituted (EC 2.7.8.-), encoded by MC5_RS01315.
- NADH + H+ + 4-methyl-trans-pent-2-enoyl-ACP => NAD + 4-methyl-pentanoyl-ACP in the cytosol. 4-methyl-trans-pent-2-enoyl-ACP:NAD+ oxidoreductase (A-specific) (EC 1.3.1.0), encoded by MC5_RS04935.
- Malonyl-acyl-carrierprotein- + 4-methyl-pentanoyl-ACP => CO2 + ACP + 6-methyl-3-oxo-heptanoyl-ACP in the cytosol. 4-methyl-pentanoyl-ACP:malonyl-[acyl-carrier-protein] C-acyltransferase (decarboxylating) (EC 2.3.1.0), encoded by MC5_RS01785 and MC5_RS01715.
- NADPH + H+ + 6-methyl-3-oxo-heptanoyl-ACP <=> NADP + 6-methyl-3-hydroxy-heptanoyl-ACP in the cytosol. 6-methyl-3-oxo-heptanoyl-ACP:NADP+ oxidoreductase (EC 1.1.1.0), encoded by MC5_RS01795.
- NADH + H+ + 12-methyl-trans-tridec-2-enoyl-ACP => NAD + 12-methyl-tridecanoyl-ACP in the cytosol. 12-methyl-trans-tridec-2-enoyl-ACP:NAD+ oxidoreductase (A-specific) (EC 1.3.1.0), encoded by MC5_RS04935.
- Malonyl-acyl-carrierprotein- + 12-methyl-tridecanoyl-ACP => CO2 + ACP + 14-methyl-3-oxo-pentadecanoyl-ACP in the cytosol. 12-methyl-tridecanoyl-ACP:malonyl-[acyl-carrier-protein] C-acyltransferase (decarboxylating) (EC 2.3.1.0), encoded by MC5_RS01785 and MC5_RS01715.
- NADPH + H+ + 14-methyl-3-oxo-pentadecanoyl-ACP <=> NADP + 14-methyl-3-hydroxy-pentadecanoyl-ACP in the cytosol. 14-methyl-3-oxo-pentadecanoyl-ACP:NADP+ oxidoreductase (EC 1.1.1.0), encoded by MC5_RS01795.
- 4a-Hydroxytetrahydrobiopterin <=> H2O + Dihydrobiopterin in the cytosol. 4a-hydroxytetrahydrobiopterin hydro-lyase (EC 4.2.1.96), encoded by MC5_RS05835.
- 24 UDP-N-acetylglucosamine + Stearoyllipoteichoic acid (n=24), linked, unsubstituted <=> 24 UDP + Stearoyllipoteichoic acid (n=24), linked, N-acetyl-D-glucosamine in the cytosol. stearoyl-lipoteichoic acid synthesis (n=24), linked, N-acetylglucosamine substituted (EC 2.7.8.-), encoded by MC5_RS01315.
- NAD + Dihydrolipoamide <=> NADH + H+ + Lipoamide in the cytosol. Dihydrolipoamide:NAD+ oxidoreductase (EC 1.8.1.4), encoded by MC5_RS01540 or MC5_RS03840.
- 24 UDP-N-acetylglucosamine + Isohexadecanoyllipoteichoic acid (n=24), linked, unsubstituted <=> 24 UDP + Isohexadecanoyllipoteichoic acid (n=24), linked, N-acetyl-D-glucosamine in the cytosol. isohexadecanoyl-lipoteichoic acid synthesis (n=24), linked, N-acetylglucosamine substituted (EC 2.7.8.-), encoded by MC5_RS01315.
- NADH + H+ + 8-methyl-trans-non-2-enoyl-ACP => NAD + 8-methyl-nonanoyl-ACP in the cytosol. 8-methyl-trans-non-2-enoyl-ACP:NAD+ oxidoreductase (A-specific) (EC 1.3.1.0), encoded by MC5_RS04935.
- Malonyl-acyl-carrierprotein- + 8-methyl-nonanoyl-ACP => CO2 + ACP + 10-methyl-3-oxo-undecanoyl-ACP in the cytosol. 8-methyl-nonanoyl-ACP:malonyl-[acyl-carrier-protein] C-acyltransferase (decarboxylating) (EC 2.3.1.0), encoded by MC5_RS01785 and MC5_RS01715.
- NADPH + H+ + 10-methyl-3-oxo-undecanoyl-ACP <=> NADP + 10-methyl-3-hydroxy-undecanoyl-ACP in the cytosol. 10-methyl-3-oxo-undecanoyl-ACP:NADP+ oxidoreductase (EC 1.1.1.0), encoded by MC5_RS01795.
- H2O + 5-Hydroxyisourate => CO2 + H+ + Allantoin in the cytosol. rxn04133, no gene assigned.
- H2O2 + trdrd <=> 2 H2O + trdox in the cytosol. hydrogen peroxide reductase (thioredoxin) (EC 1.11.1.-), encoded by MC5_RS00855.
- 24 UDP-N-acetylglucosamine + Myristoyllipoteichoic acid (n=24), linked, unsubstituted <=> 24 UDP + Myristoyllipoteichoic acid (n=24), linked, N-acetyl-D-glucosamine in the cytosol. myristoyl-lipoteichoic acid synthesis (n=24), linked, N-acetylglucosamine substituted (EC 2.7.8.-), encoded by MC5_RS01315.
- NADH + H+ + trans-Octodec-2-enoyl-ACP => NAD + Octodecanoyl-ACP in the cytosol. trans-Octodec-2-enoyl-ACP:NAD+ oxidoreductase (A-specific) (EC 1.3.1.0), encoded by MC5_RS04935.
- 24 UDP-N-acetylglucosamine + Isotetradecanoyllipoteichoic acid (n=24), linked, unsubstituted <=> 24 UDP + Isotetradecanoyllipoteichoic acid (n=24), linked, N-acetyl-D-glucosamine in the cytosol. isotetradecanoyl-lipoteichoic acid synthesis (n=24), linked, N-acetylglucosamine substituted (EC 2.7.8.-), encoded by MC5_RS01315.
- Palmitoyl-CoA + 1-hexadecanoyl-sn-glycerol 3-phosphate => CoA + 1,2-dihexadecanoyl-sn-glycerol 3-phosphate in the cytosol. palmitoyl-1-acylglycerol-3-phosphate O-acyltransferase (EC 2.3.1.51), encoded by MC5_RS03775.
- 2 S-Adenosyl-homocysteine + 2 H+ + Theophylline => 2 S-Adenosyl-L-methionine + XAN in the cytosol. rxn12060, no gene assigned.
- S-Adenosyl-L-methionine + Putrescine => CO2 + 5-Methylthioadenosine + Spermidine in the cytosol. Spermidine synthase, no gene assigned.
- ATP + H2CO3 + AIR => ADP + Phosphate + H+ + 5'-Phosphoribosyl-4-carboxy-5-aminoimidazole in the cytosol. NCAIR synthetase and NCAIR mutase, no gene assigned.
- FAD + H+ + Glycolate => Glyoxalate + FADH2 in the cytosol. Glycolate:(FAD) 2-oxidoreductase (EC 1.1.99.14), no gene assigned.
- Isopentenyldiphosphate + all-trans-Heptaprenyl diphosphate => PPi + H+ + Farnesylfarnesylgeraniol in the cytosol. rxn12008 (EC 2.5.1.-), no gene assigned.
- Allantoate => H2O + Allantoin in the cytosol. Allantoin amidohydrolase (EC 3.5.2.5), no gene assigned.
- 2 Phosphatidylglycerol dioctadecanoyl => Glycerol + Stearoylcardiolipin (B. subtilis) in the cytosol. stearoyl-cardiolipin synthase, no gene assigned.
- 2 H2O + ATP + 10-Formyltetrahydrofolate => O2 + ADP + Phosphate + H+ + 5-Methyltetrahydrofolate in the cytosol. 5-formyltetrahydrofolate cyclo-ligase, no gene assigned.
- 2 H2O + 2 Tiglyl-CoA => O2 + 2 2-Methylbutyryl-CoA in the cytosol. (S)-2-methylbutanoyl-CoA:oxygen 2,3-oxidoreductase (EC 1.3.99.2), no gene assigned.
- D-glucose-6-phosphate => D-fructose-6-phosphate in the cytosol. D-glucose-6-phosphate aldose-ketose-isomerase (EC 5.3.1.9), no gene assigned.
- 2-Oxoglutarate + H+ + Isochorismate => CO2 + Pyruvate + SHCHC in the cytosol. menaquinone biosynthesis protein-related (EC 2.5.1.64, 4.1.1.71, 4.1.3.-), no gene assigned.
- ATP + 2-Inosose => ADP + 2 H+ + Glycerone-phosphate + 3-Oxopropanoate in the cytosol. inositol catabolic reactions (lumped), no gene assigned.
- H2O + Glycerone-phosphate => Phosphate + Glycerone in the cytosol. Glycerone phosphate phosphohydrolase (alkaline optimum) (EC 3.1.3.1, 3.1.3.2), no gene assigned.
- NAD + 4-Hydroxy-benzylalcohol => NADH + H+ + p-Hydroxybenzaldehyde in the cytosol. 4-hydroxy-benzyl-alcohol dehydrogenase, no gene assigned.
- 2 H2O + NADP + H+ + 2 Citrulline + 2 NO => NADPH + 3 O2 + 2 L-Arginine in the cytosol. L-Arginine,NADPH:oxygen oxidoreductase (nitric-oxide-forming) (EC 1.14.13.39), no gene assigned.